One subsystem of Path2Models BMID000000140843, a genome-scale metabolic model of Staphylococcus aureus (strain JH1): 4 reactions and 4 genes.
The model assigns no subsystems; reactions are grouped by the KEGG pathway of their KEGG reaction, so a group may be only a fragment of its pathway. Arrows are two-way because the pipeline did not curate directions.

- 2 5'-deoxyadenosine + 2 L-methionine zwitterion + Lipoyl-[acp] <-> 2 S-adenosyl-L-methionine + 2 a sulfur acceptor + octanoyl-[acyl-carrier protein] in the intracellular. octanoyl-[acp]:sulfur sulfurtransferase (EC 2.8.1.8), encoded by SaurJH1_0942.
- 2 5'-deoxyadenosine + 2 L-methionine zwitterion + a [lipoyl-carrier protein] N6-lipoyl-L-lysine <-> 2 S-adenosyl-L-methionine + Protein N6-(octanoyl)lysine + 2 a sulfur acceptor in the intracellular. protein N6-(octanoyl)lysine:sulfur sulfurtransferase (EC 2.8.1.8), encoded by SaurJH1_0942.
- AMP + a [lipoyl-carrier protein] N6-lipoyl-L-lysine <-> lipoyl-AMP(1-) + apoprotein in the intracellular. R07771 (EC 2.7.7.63), encoded by SaurJH1_0386 or SaurJH1_1108 or SaurJH1_1624.
- H(+) + lipoate + ATP <-> diphosphate(3-) + lipoyl-AMP(1-) in the intracellular. ATP:lipoate adenylyltransferase (EC 2.7.7.63), encoded by SaurJH1_0386 or SaurJH1_1108 or SaurJH1_1624.

Genes: SaurJH1_0942, SaurJH1_0386, SaurJH1_1108, SaurJH1_1624

Subsystem: Lipoic acid metabolism